fatty acid alpha-oxidation I (plants) in an organism or community that the file does not name
Subsystem of B_producta (DriesClose/Validation-PaRMMoSaHN), a genome-scale metabolic model of an organism or community that the file does not name. It holds 23 reactions and 2 genes.

1. 2,5-dioxopentanoate:NADP+ 5-oxidoreductase (rxn00196_c0), EC 1.2.1.3, 1.1.1.70
   H2O + NADP + 2,5-Dioxopentanoate <=> 2 H+ + 2-Oxoglutarate + NADPH  (cytosol)
   Genes: OCPOBL_10960 or OCPOBL_13455

2. Acetaldehyde:NAD+ oxidoreductase (rxn00506_c0), EC 1.2.1.3, 1.1.1.70
   H2O + NAD + Acetaldehyde => 2 H+ + NADH + Acetate  (cytosol)
   Genes: OCPOBL_10960 or OCPOBL_13455

3. 3-aminopropanal:NAD+ oxidoreductase (rxn00653_c0), EC 1.2.1.3, 1.1.1.70
   2 H+ + NADH + beta-Alanine <=> H2O + NAD + 3-Aminopropanal  (cytosol)
   Genes: OCPOBL_10960 or OCPOBL_13455

4. D-Glyceraldehyde:NAD+ oxidoreductase (rxn01286_c0), EC 1.2.1.3, 1.1.1.70
   H2O + NAD + D-Glyceraldehyde => 2 H+ + NADH + Glycerate  (cytosol)
   Genes: OCPOBL_10960 or OCPOBL_13455

5. 4-Aminobutyraldehyde:NAD+ oxidoreductase (rxn01459_c0), EC 1.2.1.3, 1.1.1.70
   H2O + NADP + 4-Aminobutanal => 2 H+ + NADPH + GABA  (cytosol)
   Genes: OCPOBL_10960 or OCPOBL_13455

6. 4-aminobutanal:NAD+ 1-oxidoreductase (rxn01851_c0), EC 1.2.1.3, 1.1.1.70
   H2O + NAD + 4-Aminobutanal => 2 H+ + NADH + GABA  (cytosol)
   Genes: OCPOBL_10960 or OCPOBL_13455

7. Indole-3-acetaldehyde:NAD+ oxidoreductase (rxn01937_c0), EC 1.2.1.3, 1.1.1.70
   H2O + NAD + Indoleacetaldehyde <=> 2 H+ + NADH + Indoleacetate  (cytosol)
   Genes: OCPOBL_10960 or OCPOBL_13455

8. 2-Propyn-1-al:NAD+ oxidoreductase (rxn02106_c0), EC 1.2.1.3, 1.1.1.70
   H2O + NAD + 2-Propyn-1-al <=> 2 H+ + NADH + Propynoate  (cytosol)
   Genes: OCPOBL_10960 or OCPOBL_13455

9. D-Glucuronolactone:NAD+ oxidoreductase (rxn02122_c0), EC 1.2.1.3, 1.1.1.70
   2 H2O + NAD + Glucurone => 3 H+ + NADH + D-Glucarate  (cytosol)
   Genes: OCPOBL_10960 or OCPOBL_13455

10. 4-Trimethylammoniobutanal:NAD+ 1-oxidoreductase (rxn02350_c0), EC 1.2.1.3, 1.1.1.70
   H2O + NAD + 4-Trimethylammoniobutanal <=> 2 H+ + NADH + gamma-butyrobetaine  (cytosol)
   Genes: OCPOBL_10960 or OCPOBL_13455

11. 3,4-Dihydroxyphenylacetaldehyde:NAD+ oxidoreductase (rxn02364_c0), EC 1.2.1.3, 1.1.1.70
   H2O + NAD + Protocatechuatealdehyde <=> 2 H+ + NADH + Homoprotocatechuate  (cytosol)
   Genes: OCPOBL_10960 or OCPOBL_13455

12. (S)-Methylmalonate semialdehyde:NAD+ oxidoreductase (rxn02729_c0), EC 1.2.1.3, 1.1.1.70
   H2O + NAD + 3-Oxo-2-methylpropanoate <=> 2 H+ + NADH + Methylmalonate  (cytosol)
   Genes: OCPOBL_10960 or OCPOBL_13455

13. Imidazole acetaldehyde:NAD+ oxidoreductase (rxn02853_c0), EC 1.2.1.3, 1.1.1.70
   H2O + NAD + Imidazole acetaldehyde <=> 2 H+ + NADH + 4-Imidazoleacetate  (cytosol)
   Genes: OCPOBL_10960 or OCPOBL_13455

14. 3alpha,7alpha-Dihydroxy-5beta-cholestan-26-al:NAD+ oxidoreductase (rxn03106_c0), EC 1.2.1.3, 1.1.1.70
   H2O + NAD + 3alpha,7alpha-Dihydroxy-5beta-cholestan-26-al <=> 2 H+ + NADH + 3alpha,7alpha-Dihydroxy-5beta-cholestanate  (cytosol)
   Genes: OCPOBL_10960 or OCPOBL_13455

15. 3,4-Dihydroxymandelaldehyde:NAD+ oxidoreductase (rxn03335_c0), EC 1.2.1.3, 1.1.1.70
   H2O + NAD + 3,4-Dihydroxymandelaldehyde <=> 2 H+ + NADH + Dihydroxymandelic acid  (cytosol)
   Genes: OCPOBL_10960 or OCPOBL_13455

16. 3-Methoxy-4-hydroxyphenylglycolaldehyde:NAD+ oxidoreductase (rxn03343_c0), EC 1.2.1.3, 1.1.1.70
   H2O + NAD + 3-Methoxy-4-hydroxyphenylglycolaldehyde <=> 2 H+ + NADH + Vanillylmandelic acid  (cytosol)
   Genes: OCPOBL_10960 or OCPOBL_13455

17. 5-Hydroxyindoleacetaldehyde:NAD+ oxidoreductase (rxn03354_c0), EC 1.2.1.3, 1.1.1.70
   H2O + NAD + 5-Hydroxyindoleacetaldehyde <=> 2 H+ + NADH + 5-Hydroxyindoleacetate  (cytosol)
   Genes: OCPOBL_10960 or OCPOBL_13455

18. N4-Acetylaminobutanal:NAD+ oxidoreductase (rxn03423_c0), EC 1.2.1.3, 1.1.1.70
   H2O + NAD + N4-Acetylaminobutanal <=> 2 H+ + NADH + 4-Acetamidobutanoate  (cytosol)
   Genes: OCPOBL_10960 or OCPOBL_13455

19. Chloroacetaldehyde:NAD+ oxidoreductase (rxn03598_c0), EC 1.2.1.3, 1.1.1.70
   H2O + NAD + 2-Chloroethanal <=> 2 H+ + NADH + Chloroacetic acid  (cytosol)
   Genes: OCPOBL_10960 or OCPOBL_13455

20. Aldehyde:NAD+ oxidoreductase (rxn04234_c0), EC 1.2.1.3, 1.1.1.70
   H2O + NAD + Perillaldehyde <=> 2 H+ + NADH + Perillic acid  (cytosol)
   Genes: OCPOBL_10960 or OCPOBL_13455

21. 1-octanal dehydrogenase (NAD+) (rxn09975_c0), EC 1.2.1.3, 1.1.1.70
   H2O + NAD + octanal <=> 2 H+ + NADH + octanoate  (cytosol)
   Genes: OCPOBL_10960 or OCPOBL_13455

22. fatty aldehyde dehydrogenase (rxn19124_c0), EC 1.2.1.3, 1.1.1.70
   H2O + NAD + 1-Octanal <=> 2 H+ + NADH + octanoate  (cytosol)
   Genes: OCPOBL_10960 or OCPOBL_13455

23. 3-Butyn-1-al:NAD+ oxidoreductase (rxn33160_c0), EC 1.2.1.3, 1.1.1.70
   H2O + NAD + 3-Butyn-1-al <=> 2 H+ + NADH + 3-Butynoate  (cytosol)
   Genes: OCPOBL_10960 or OCPOBL_13455

Genes: OCPOBL_10960, OCPOBL_13455